Fatty acid oxidation in Homo sapiens (part 2 of 3)
Subsystem of Generic genome-scale metabolic model of Homo sapiens (QuantitativeBiology/ai-hackathon-humangem), a genome-scale metabolic model of Homo sapiens. It holds 437 reactions and 70 genes.

reaction | equation | compartment | EC | gene rule | PMID
acyl-CoA oxidase | arachidonoyl-CoA + O2 => 2-trans-cis,cis,cis,cis-4,8,11,14-eicosapentaenoyl-CoA + H2O2 | mitochondria | 1.3.3.6 | ACOX1 | 10407780, 7775433
Fatty Acid Beta Oxidation (C20:4->C18:4), Mitochondrial | arachidonoyl-CoA + CoA + FAD + H2O + NAD+ => acetyl-CoA + FADH2 + H+ + NADH + 3,6,9,12-octadecatetraenoyl-CoA | mitochondria | - | ACADVL and HADHA and HADHB | 20195903, 20490924, 17143551
Isomerization of (C18:4), Mitochondrial | 3,6,9,12-octadecatetraenoyl-CoA => 2,6,9,12-octadecatetraenoyl-CoA | mitochondria | 5.3.3.8 | ECI1 | 15351645
Fatty Acid Beta Oxidation (C18:4->C16:3), Mitochondrial | CoA + H2O + NAD+ + 2,6,9,12-octadecatetraenoyl-CoA => (4Z,7Z,10Z)-hexadecatrienoyl-CoA + acetyl-CoA + H+ + NADH | mitochondria | - | HADHA and HADHB | 20195903, 20490924, 17143551
Beta Oxidation of Long Chain Fatty Acid | (4Z,7Z,10Z,13Z,16Z,19Z)-docosahexaenoyl-CoA + CoA + H2O + NAD+ => (5Z,8Z,11Z,14Z,17Z)-eicosapentaenoyl-CoA + acetyl-CoA + H+ + NADH | mitochondria | 4.2.1.74 | (ACADL and ECI1 and ECH1 and DECR1 and HADHA and HADHB) or (ACADL and ECI2 and ECH1 and DECR1 and HADHA and HADHB) or (ACAD9 and ECI1 and ECH1 and DECR1 and HADHA and HADHB) or (ACAD9 and ECI2 and ECH1 and DECR1 and HADHA and HADHB) | 2565344, 3035565
Beta Oxidation of Fatty Acid | (5Z,8Z,11Z,14Z,17Z)-eicosapentaenoyl-CoA + CoA + H2O + NAD+ => (6Z,9Z,12Z,15Z)-octadecatetraenoyl-CoA + acetyl-CoA + H+ + NADH | mitochondria | 4.2.1.74 | ACADM or ACADS | -
Fatty Acid Beta Oxidation (C20:5->C18:5), Mitochondrial | (5Z,8Z,11Z,14Z,17Z)-eicosapentaenoyl-CoA + CoA + FAD + H2O + NAD+ => acetyl-CoA + FADH2 + H+ + NADH + 3,6,9,12,15-octadecapentenoyl-CoA | mitochondria | - | ACADVL and HADHA and HADHB | 20195903, 20490924, 17143551
Isomerization (C18:5), Mitochondrial | 3,6,9,12,15-octadecapentenoyl-CoA => 2,6,9,12,15-octadecapentenoyl-CoA | mitochondria | 5.3.3.8 | ECI1 | 15351645
Fatty Acid Beta Oxidation (C18:5->C16:4), Mitochondrial | CoA + H2O + NAD+ + 2,6,9,12,15-octadecapentenoyl-CoA => acetyl-CoA + H+ + NADH + 4,7,10,13-hexadecatetraenoyl-CoA | mitochondria | - | ACADVL and HADHA and HADHB | 20195903, 20490924, 17143551
acyl-CoA thioesterase | (5Z,8Z,11Z,14Z,17Z)-eicosapentaenoyl-CoA + H2O => CoA + H+ + 5,8,11,14,17-eicosapentenoic acid | mitochondria | 3.1.2.2 | ACOT7 or ACOT8 or ACOT13 or ACOT2 | 11755680
Beta Oxidation of Long Chain Fatty Acid | (15Z)-tetracosenoyl-CoA + 3 CoA + 3 FAD + 3 H2O + 3 NAD+ => 3 acetyl-CoA + 3 FADH2 + 3 H+ + 3 NADH + oleoyl-CoA | peroxisome | 4.2.1.74 | (ACAA1 and HSD17B4 and ACOX1) or (ACAA1 and EHHADH and ACOX1) | -
Beta Oxidation of Long Chain Fatty Acid | (9Z,12Z,15Z,18Z)-tetracosatetraenoyl-CoA + CoA + FAD + H2O + NAD+ => (7Z,10Z,13Z,16Z)-docosatetraenoyl-CoA + acetyl-CoA + FADH2 + H+ + NADH | peroxisome | 4.2.1.74 | (ACAA1 and HSD17B4 and ACOX1) or (ACAA1 and EHHADH and ACOX1) | -
Beta Oxidation of Long Chain Fatty Acid | (9Z,12Z,15Z,18Z,21Z)-tetracosapentaenoyl-CoA + CoA + FAD + H2O + NAD+ => (7Z,10Z,13Z,16Z,19Z)-docosapentaenoyl-CoA + acetyl-CoA + FADH2 + H+ + NADH | peroxisome | 4.2.1.74 | (ACAA1 and HSD17B4 and ACOX1) or (ACAA1 and EHHADH and ACOX1) | -
Beta Oxidation of Long Chain Fatty Acid | (6Z,9Z,12Z,15Z,18Z)-tetracosapentaenoyl-CoA + CoA + FAD + H2O + NAD+ => (4Z,7Z,10Z,13Z,16Z)-docosapentaenoyl-CoA + acetyl-CoA + FADH2 + H+ + NADH | peroxisome | 4.2.1.74 | (ACAA1 and HSD17B4 and ACOX1) or (ACAA1 and EHHADH and ACOX1) | -
Beta Oxidation of Long Chain Fatty Acid | (4Z,7Z,10Z,13Z,16Z)-docosapentaenoyl-CoA + CoA + FAD + H2O + NAD+ => (5Z,8Z,11Z,14Z,17Z)-eicosapentaenoyl-CoA + acetyl-CoA + FADH2 + H+ + NADH | peroxisome | 4.2.1.74 | (ACAA1 and HSD17B4 and ACOX1) or (ACAA1 and EHHADH and ACOX1) | -
Beta Oxidation of Long Chain Fatty Acid | (5Z,8Z,11Z,14Z,17Z)-eicosapentaenoyl-CoA + CoA + H2O + NAD+ => (6Z,9Z,12Z,15Z)-octadecatetraenoyl-CoA + acetyl-CoA + H+ + NADH | peroxisome | 4.2.1.74 | (ACAA1 and EHHADH and ACOX1) or (ACAA1 and HSD17B4 and ACOX1) | -
Beta Oxidation of Long Chain Fatty Acid | (6Z,9Z,12Z,15Z)-octadecatetraenoyl-CoA + 5 CoA + FAD + 5 H2O + 5 NAD+ => 5 acetyl-CoA + FADH2 + 5 H+ + 5 NADH + octanoyl-CoA | peroxisome | 4.2.1.74 | (ACAA1 and HSD17B4 and ACOX1) or (ACAA1 and EHHADH and ACOX1) | -
Fatty Acid Beta Oxidation (C18:4->C16:4), Peroxisomal | (6Z,9Z,12Z,15Z)-octadecatetraenoyl-CoA + CoA + FAD + H2O + NAD+ => acetyl-CoA + FADH2 + H+ + NADH + 4,7,10,13-hexadecatetraenoyl-CoA | peroxisome | - | ACAA1 and EHHADH and HSD17B4 and ACOX1 | 20558530
Fatty Acid Beta Oxidation (C16:4->C16:5), Peroxisomal | FAD + 4,7,10,13-hexadecatetraenoyl-CoA => FADH2 + 2,4,7,10,13-hexadecapentaenoyl-CoA | peroxisome | 1.3.3.6 | ACOX1 | 18536048, 17458872
Fatty Acid Beta Oxidation (C16:5->C16:4), Peroxisomal | H+ + NADPH + 2,4,7,10,13-hexadecapentaenoyl-CoA => NADP+ + 3,7,10,13-hexadecatetraenoyl-CoA | peroxisome | 1.3.1.124 | DECR2 | 11514237
Isomerization (C16:4), Peroxisomal | 3,7,10,13-hexadecatetraenoyl-CoA => 2,7,10,13-hexadecatetraenoyl-CoA | peroxisome | - | EHHADH or ECI2 | 1495956, 2303409, 10419495, 3582650
Fatty Acid Beta Oxidation (C16:4->C14:3), Peroxisomal | CoA + H2O + NAD+ + 2,7,10,13-hexadecatetraenoyl-CoA => acetyl-CoA + H+ + NADH + 5,8,11-tetradecatrienoyl-CoA | peroxisome | - | ACAA1 and EHHADH and HSD17B4 | 7876265, 20558530
Fatty Acid Beta Oxidation (C14:3->C12:3), Peroxisomal | CoA + FAD + H2O + NAD+ + 5,8,11-tetradecatrienoyl-CoA => acetyl-CoA + FADH2 + H+ + NADH + 3,6,9-dodecatrienoyl-CoA | peroxisome | - | ACAA1 and EHHADH and HSD17B4 and ACOX1 | 20558530
Isomerization (C12:3), Peroxisomal | 3,6,9-dodecatrienoyl-CoA => 2,6,9-dodecatrienoyl-CoA | peroxisome | - | EHHADH or ECI2 | 1495956, 2303409, 10419495, 3582650
Fatty Acid Beta Oxidation (C12:3->C10:2), Peroxisomal | CoA + H2O + NAD+ + 2,6,9-dodecatrienoyl-CoA => acetyl-CoA + H+ + NADH + 4,7-decadienoyl-CoA | peroxisome | - | ACAA1 and EHHADH and HSD17B4 | 20558530, 20064629
Fatty Acid Beta Oxidation (C10:2->C10:3), Peroxisomal | FAD + 4,7-decadienoyl-CoA => FADH2 + 2,4,7-decatrienoyl-CoA | peroxisome | 1.3.3.6 | ACOX1 | 18536048, 17458872
Fatty Acid Beta Oxidation (C10:3->C10:2), Peroxisomal | H+ + NADPH + 2,4,7-decatrienoyl-CoA => NADP+ + 3,7-decadienoyl-CoA | peroxisome | 1.3.1.124 | DECR2 | 11514237
Isomerization (C10:2), Peroxisomal | 3,7-decadienoyl-CoA => 2,7-decadienoyl-CoA | peroxisome | - | EHHADH or ECI2 | 1495956, 2303409, 10419495, 3582650
Fatty Acid Beta Oxidation (C10:2->C8:1), Peroxisomal | CoA + H2O + NAD+ + 2,7-decadienoyl-CoA => acetyl-CoA + H+ + NADH + 5-octenoyl-CoA | peroxisome | - | ACAA1 and EHHADH and HSD17B4 | 20558530
Fatty Acid Beta Oxidation (C8:1->C6:1), Peroxisomal | CoA + FAD + H2O + NAD+ + 5-octenoyl-CoA => acetyl-CoA + FADH2 + H+ + NADH + 3-hexenoyl-CoA | peroxisome | - | ACAA1 and EHHADH and HSD17B4 and ACOX1 | 20558530
Isomerization (C6:1), Peroxisomal | 3-hexenoyl-CoA => (2E)-hexenoyl-CoA | peroxisome | - | EHHADH or ECI2 | 1495956, 2303409, 10419495, 3582650
Fatty Acid Beta Oxidation (C6:1->C4:0), Peroxisomal | (2E)-hexenoyl-CoA + CoA + H2O + NAD+ => acetyl-CoA + butyryl-CoA + H+ + NADH | peroxisome | - | ACAA1 and EHHADH and HSD17B4 | 20064629
Fatty Acid Beta Oxidation (C22:5->C22:6), Peroxisomal | (4Z,7Z,10Z,13Z,16Z)-docosapentaenoyl-CoA + FAD => FADH2 + 2,4,7,10,13,16-docosahexenoyl-CoA | peroxisome | 1.3.3.6 | ACOX1 | 18536048, 17458872
Fatty Acid Beta Oxidation (C22:6->C22:5), Peroxisomal | H+ + NADPH + 2,4,7,10,13,16-docosahexenoyl-CoA => NADP+ + 3,7,10,13,16-docosapentenoyl-CoA | peroxisome | 1.3.1.124 | DECR2 | 11514237
Isomerization (C22:5), Peroxisomal | 3,7,10,13,16-docosapentenoyl-CoA => (2E,7Z,10Z,13Z,16Z)-docosapentaenoyl-CoA | peroxisome | - | EHHADH or ECI2 | 1495956, 2303409, 10419495, 3582650
Fatty Acid Beta Oxidation (C22:5->C20:4), Peroxisomal | (2E,7Z,10Z,13Z,16Z)-docosapentaenoyl-CoA + CoA + H2O + NAD+ => acetyl-CoA + arachidonoyl-CoA + H+ + NADH | peroxisome | - | ACAA1 and EHHADH and HSD17B4 | 20064629
Beta Oxidation of Long Chain Fatty Acid | (6Z,9Z,12Z,15Z,18Z,21Z)-tetracosahexaenoyl-CoA + CoA + FAD + H2O + NAD+ => (4Z,7Z,10Z,13Z,16Z,19Z)-docosahexaenoyl-CoA + acetyl-CoA + FADH2 + H+ + NADH | peroxisome | 4.2.1.74 | (ACAA1 and HSD17B4 and ACOX1) or (ACAA1 and EHHADH and ACOX1) | -
Beta Oxidation of Long Chain Fatty Acid | (4Z,7Z,10Z,13Z,16Z,19Z)-docosahexaenoyl-CoA + CoA + H2O + NAD+ => (5Z,8Z,11Z,14Z,17Z)-eicosapentaenoyl-CoA + acetyl-CoA + H+ + NADH | peroxisome | 4.2.1.74 | (ACAA1 and HSD17B4 and ACOX1) or (ACAA1 and EHHADH and ACOX1) | -
Beta Oxidation of Long Chain Fatty Acid | CoA + FAD + H2O + hexacosanoyl-CoA + NAD+ => acetyl-CoA + FADH2 + H+ + NADH + tetracosanoyl-CoA | peroxisome | 4.2.1.74 | (ACAA1 and HSD17B4 and ACOX1) or (ACAA1 and EHHADH and ACOX1) | -
Beta Oxidation of Long Chain Fatty Acid | 2 CoA + 2 FAD + 2 H2O + 2 NAD+ + tetracosanoyl-CoA => 2 acetyl-CoA + eicosanoyl-CoA + 2 FADH2 + 2 H+ + 2 NADH | peroxisome | 4.2.1.74 | (ACAA1 and HSD17B4 and ACOX1) or (ACAA1 and EHHADH and ACOX1) | -
Beta Oxidation of Long Chain Fatty Acid | CoA + eicosanoyl-CoA + FAD + H2O + NAD+ => acetyl-CoA + FADH2 + H+ + NADH + stearoyl-CoA | peroxisome | 4.2.1.74 | (ACAA1 and HSD17B4 and ACOX1) or (ACAA1 and EHHADH and ACOX1) | -
Beta Oxidation of Long Chain Fatty Acid | CoA + FAD + H2O + NAD+ + stearoyl-CoA => acetyl-CoA + FADH2 + H+ + NADH + palmitoyl-CoA | peroxisome | 2.3.1.16 | (ACAA1 and HSD17B4 and ACOX1) or (ACAA1 and EHHADH and ACOX1) | -
Beta Oxidation of Long Chain Fatty Acid | 4 CoA + 4 FAD + 4 H2O + 4 NAD+ + palmitoyl-CoA => 4 acetyl-CoA + 4 FADH2 + 4 H+ + 4 NADH + octanoyl-CoA | peroxisome | 4.2.1.74 | (ACAA1 and HSD17B4 and ACOX1) or (ACAA1 and EHHADH and ACOX1) | -
palmitoyl-CoA:L-carnitine O-palmitoyltransferase | L-carnitine + palmitoyl-CoA <=> CoA + L-palmitoylcarnitine | peroxisome | 2.3.1.21 | CPT1A and CPT2 | 1735445, 1988962, 2355017, 6361812, 7892212
Fatty Acid Beta Oxidation (C16->C14), Peroxisomal | CoA + FAD + H2O + NAD+ + palmitoyl-CoA => acetyl-CoA + FADH2 + H+ + myristoyl-CoA + NADH | peroxisome | - | ACAA1 and EHHADH and HSD17B4 and ACOX1 | 11411544, 7876265
Fatty Acid Beta Oxidation (C14->C12), Peroxisomal | CoA + FAD + H2O + myristoyl-CoA + NAD+ => acetyl-CoA + FADH2 + H+ + lauroyl-CoA + NADH | peroxisome | - | ACAA1 and EHHADH and HSD17B4 and ACOX1 | 11411544
Fatty Acid Beta Oxidation (C12->C10), Peroxisomal | CoA + FAD + H2O + lauroyl-CoA + NAD+ => acetyl-CoA + decanoyl-CoA + FADH2 + H+ + NADH | peroxisome | - | ACAA1 and EHHADH and HSD17B4 and ACOX1 | 11411544
Fatty Acid Beta Oxidation (C10->C8), Peroxisomal | CoA + decanoyl-CoA + FAD + H2O + NAD+ => acetyl-CoA + FADH2 + H+ + NADH + octanoyl-CoA | peroxisome | - | ACAA1 and EHHADH and HSD17B4 and ACOX1 | 11411544
Fatty Acid Beta Oxidation (C24->C22), Peroxisomal | CoA + FAD + H2O + NAD+ + tetracosanoyl-CoA => acetyl-CoA + docosanoyl-CoA + FADH2 + H+ + NADH | peroxisome | - | ACAA1 and EHHADH and HSD17B4 and ACOX1 | 2117919
Fatty Acid Beta Oxidation (C22->C20), Peroxisomal | CoA + docosanoyl-CoA + FAD + H2O + NAD+ => acetyl-CoA + eicosanoyl-CoA + FADH2 + H+ + NADH | peroxisome | - | ACAA1 and EHHADH and HSD17B4 and ACOX1 | 11124748
Transport into the Mitochondria (Carnitine) | hexacosanoylcarnitine [cytosol] <=> hexacosanoylcarnitine [mitochondria] | several | - | SLC25A20 | -
Heptadecanoate Transport into the Mitochondria | heptadecanoylcarnitine [cytosol] <=> heptadecanoylcarnitine [mitochondria] | several | 1.1.1.88 | SLC25A20 | 14598172
Lecithin-Cholesterol Acyltransferase | cholesterol + PC-LD pool => 2-lysolecithin pool + cholesterol-ester pool | extracellular | 2.3.1.43 | LCAT | 11435418, 11966470
Transport into the Mitochondria (Carnitine) | tetracosanoylcarnitine [cytosol] <=> tetracosanoylcarnitine [mitochondria] | several | - | SLC25A20 | -
Transport into the Mitochondria (Carnitine) | (6Z,9Z)-octadecadienoylcarnitine [cytosol] <=> (6Z,9Z)-octadecadienoylcarnitine [mitochondria] | several | 4.4.1.5 | SLC25A20 | -
Transport into the Mitochondria (Carnitine) | linoleic-carnitine [cytosol] <=> linoleic-carnitine [mitochondria] | several | - | SLC25A20 | -
Transport into the Mitochondria (Carnitine) | gamma-linolenoylcarnitine [cytosol] <=> gamma-linolenoylcarnitine [mitochondria] | several | - | SLC25A20 | -
malonyl-CoA-acp transacylase, mitochondrial | [ACP] + malonyl-CoA <=> CoA + malonyl-[ACP] | mitochondria | 2.3.1.39 | MCAT | 12882974
Transport into the Mitochondria (Carnitine) | (15Z)-tetracosenoylcarnitine [cytosol] <=> (15Z)-tetracosenoylcarnitine [mitochondria] | several | 1.14.13.39 | SLC25A20 | -
Transport into the Cytosol from Peroxisome (Carnitine) | O-propanoylcarnitine [peroxisome] => O-propanoylcarnitine [cytosol] | several | - | - | 7654220
Transport into the Mitochondria from Cytosol (Carnitine) | O-propanoylcarnitine [cytosol] <=> O-propanoylcarnitine [mitochondria] | several | - | SLC25A20 | 7654220
Pentadecanoate Transport into the Mitochondria | pentadecanoylcarnitine [cytosol] <=> pentadecanoylcarnitine [mitochondria] | several | 4.2.1.17 | SLC25A20 | 14598172
peroxisomal acyl-CoA thioesterase | H2O + (3R)-phytanoyl-CoA => CoA + H+ + (3R)-phytanic acid | peroxisome | 3.1.2.2 | ACOT2 | 10944470
Transport into the Mitochondria (Carnitine) | (6Z,9Z,12Z,15Z)-octadecatetraenoylcarnitine [cytosol] <=> (6Z,9Z,12Z,15Z)-octadecatetraenoylcarnitine [mitochondria] | several | 2.4.3.7 | SLC25A20 | -
Transport into the Mitochondria (Carnitine) | (9Z,12Z,15Z,18Z,21Z)-tetracosapentaenoylcarnitine [cytosol] <=> (9Z,12Z,15Z,18Z,21Z)-tetracosapentaenoylcarnitine [mitochondria] | several | - | SLC25A20 | -
Transport into the Mitochondria (Carnitine) | (6Z,9Z,12Z,15Z,18Z)-tetracosapentaenoylcarnitine [cytosol] <=> (6Z,9Z,12Z,15Z,18Z)-tetracosapentaenoylcarnitine [mitochondria] | several | 3.6.1.15 | SLC25A20 | -
Transport into the Mitochondria (Carnitine) | (9Z,12Z,15Z,18Z)-tetracosatetraenoylcarnitine [cytosol] <=> (9Z,12Z,15Z,18Z)-tetracosatetraenoylcarnitine [mitochondria] | several | - | SLC25A20 | -
Transport into the Mitochondria (Carnitine) | (5Z,8Z,11Z,14Z,17Z)-eicosapentaenoylcarnitine [cytosol] <=> (5Z,8Z,11Z,14Z,17Z)-eicosapentaenoylcarnitine [mitochondria] | several | 1.11.1.7 | SLC25A20 | -
Transport into the Mitochondria (Carnitine) | tetradecenoylcarnitine(5) [cytosol] <=> tetradecenoylcarnitine(5) [mitochondria] | several | 2.7.1.28 | SLC25A20 | -
Long-Chain-Fatty-Acid-Coa Ligase | ATP + CoA + palmitolate => (2E)-hexadecenoyl-CoA + AMP + PPi | endoplasmic reticulum | 6.2.1.3 | ACSL4 or ACSL3 or ACSBG2 or SLC27A2 or ACSL1 or ACSL6 or ACSL5 | 8584017
Long-Chain-Fatty-Acid-Coa Ligase | ATP + CoA + 8 H+ + stearidonic acid => AMP + PPi + stearoyl-CoA | endoplasmic reticulum | 6.2.1.3 | ACSL4 or ACSL3 or ACSBG2 or SLC27A2 or ACSL1 or ACSL6 or ACSL5 | 8584017
Long-Chain-Fatty-Acid-Coa Ligase | ATP + CoA + linolenate => AMP + gamma-linolenoyl-CoA + PPi | endoplasmic reticulum | 6.2.1.3 | ACSL4 or ACSL3 or ACSBG2 or SLC27A2 or ACSL1 or ACSL6 or ACSL5 | 8584017
microsomal epoxide hydrolase (gamma-linolenoyl-CoA) | gamma-linolenoyl-CoA + H+ + malonyl-CoA => 3-oxo-dihomo-gamma-linolenoyl-CoA + CO2 + CoA | endoplasmic reticulum | 3.3.2.9 | ELOVL5 or ELOVL1 or ELOVL6 or ELOVL2 | 10970790
long-chain-acyl-CoA dehydrogenase | 3-oxooleoyl-CoA + CoA => acetyl-CoA + palmitoleoyl-CoA | mitochondria | 2.3.1.86 | HADHB or ACAA2 | -
3-hydroxyacyl-CoA dehydrogenase | (3S)-3-hydroxylinoleoyl-CoA + NAD+ <=> 3-oxolinoleoyl-CoA + H+ + NADH | cytosol | 1.1.1.35 | - | 7846063
long-chain-fatty-acid-CoA ligase | ATP + CoA + linoleate => AMP + linoleoyl-CoA + PPi | mitochondria | 6.2.1.3 | ACSL4 or ACSL3 or ACSL1 or ACSL6 or ACSL5 | 10479480, 10675551, 11707336, 9784915
Beta Oxidation of Fatty Acid | 5 CoA + 3 FAD + 5 H2O + linoleoyl-CoA + 5 NAD+ => 5 acetyl-CoA + 3 FADH2 + 5 H+ + 5 NADH + octanoyl-CoA | mitochondria | 4.2.1.74 | ACADM or ACADS | -
Fatty Acid Beta Oxidation (C18:2->C18:2Oh), Mitochondrial | FAD + H2O + linoleoyl-CoA => FADH2 + 3-hydroxyoctadecadienoyl-CoA | mitochondria | - | ACADVL and HADHA | 9510849
Transport of 3-hydroxyoctadecadienoyl-CoA from Mitochondria into Cytosol | 3-hydroxyoctadecadienoyl-CoA [mitochondria] <=> 3-hydroxyoctadecadienoyl-CoA [cytosol] | several | - | DBI | 20511713, 11859412, 16908521, 8001684
long-chain-fatty-acid-CoA ligase | ATP + CoA + linoleate => AMP + linoleoyl-CoA + PPi | peroxisome | 6.2.1.3 | ACSL4 or ACSL3 or SLC27A2 or ACSL1 or ACSL6 or ACSL5 | 10479480, 10675551, 11707336, 9784915
palmitoyl-CoA:L-carnitine O-palmitoyltransferase | L-carnitine + linoleoyl-CoA => CoA + linoleic-carnitine | peroxisome | 2.3.1.21 | CPT1A and CPT2 | 1735445, 1988962, 2355017, 6361812, 7892212
3-hydroxyacyl-CoA dehydrogenase | (3S)-3-hydroxy-cis,cis-palmito-7,10-dienoyl-CoA + NAD+ <=> 3-oxo-cis,cis-7,10-hexadecadienoyl-CoA + H+ + NADH | cytosol | 1.1.1.35 | - | 10407780, 7775433
3-hydroxyacyl-CoA dehydrogenase | 3(S)-hydroxy-(5Z,8Z)-tetradecadienoyl-CoA + NAD+ <=> 3-oxo-cis,cis-5,8-tetradecadienoyl-CoA + H+ + NADH | cytosol | 1.1.1.35 | - | 11451959
3-hydroxyacyl-CoA dehydrogenase | (3S)-3-hydroxydodec-cis-6-enoyl-CoA + NAD+ <=> 3-oxolaur-6-cis-enoyl-CoA + H+ + NADH | cytosol | 1.1.1.35 | - | 11451959
3-hydroxyacyl-CoA dehydrogenase | (S)-3-hydroxypalmitoleoyl-CoA + NAD+ <=> 3-oxopalmitoleoyl-CoA + H+ + NADH | cytosol | 1.1.1.35 | - | 11427448, 7923814, 8319713, 9920399
3-hydroxyacyl-CoA dehydrogenase | cis-(3S)-hydroxytetradec-7-enoyl-CoA + NAD+ <=> 3-oxomyrist-7-enoyl-CoA + H+ + NADH | cytosol | 1.1.1.35 | - | 11427448, 7923814, 8319713, 9920399
3-hydroxyacyl-CoA dehydrogenase | NAD+ + 3(S)-3-hydroxydodecen-(5Z)-oyl-CoA <=> H+ + NADH + 3-oxolaur-cis-5-enoyl-CoA | cytosol | 1.1.1.35 | - | 11427448
long-chain-fatty-acid-CoA ligase | ATP + CoA + palmitolate => AMP + palmitoleoyl-CoA + PPi | mitochondria | 6.2.1.3 | ACSL4 or ACSL3 or ACSL1 or ACSL6 or ACSL5 | 10479480, 9784915
long-chain-fatty-acid-CoA ligase | ATP + CoA + palmitolate => AMP + palmitoleoyl-CoA + PPi | peroxisome | 6.2.1.3 | ACSL4 or ACSL3 or SLC27A2 or ACSL1 or ACSL6 or ACSL5 | 10479480, 9784915
acyl-CoA dehydrogenase long chain (trans,cis-dodeca-2,5-dienoyl-CoA) | FADH2 + trans,cis-dodeca-2,5-dienoyl-CoA <=> (5Z)-dodecenoyl-CoA + FAD | mitochondria | 1.3.8.7, 1.3.8.8, 1.3.8.9 | ACADL | 1047780, 11135616, 8973539
medium-chain acyl-CoA dehydrogenase (trans,cis-dodeca-2,5-dienoyl-CoA) | FADH2 + trans,cis-dodeca-2,5-dienoyl-CoA <=> (5Z)-dodecenoyl-CoA + FAD | peroxisome | 1.3.8.7, 1.3.8.8, 1.3.8.9 | ACOX3 or ACOX1 | 1047780, 11135616, 8973539
enoyl-CoA hydratase | H2O + trans,cis-dodeca-2,5-dienoyl-CoA <=> 3(S)-3-hydroxydodecen-(5Z)-oyl-CoA | mitochondria | 4.2.1.17 | HADHA or ECHS1 or HADHB | 10407780, 7923814, 9568246, 9920399
3-hydroxyacyl-CoA dehydrogenase | NAD+ + 3(S)-3-hydroxydodecen-(5Z)-oyl-CoA <=> H+ + NADH + 3-oxolaur-cis-5-enoyl-CoA | mitochondria | 1.1.1.35 | HADHA or HSD17B10 | 11427448
enoyl-CoA hydratase | H2O + trans,cis-dodeca-2,5-dienoyl-CoA <=> 3(S)-3-hydroxydodecen-(5Z)-oyl-CoA | peroxisome | 4.2.1.17 | EHHADH | 10407780, 7923814, 9568246, 9920399
3-hydroxyacyl-CoA dehydrogenase | NAD+ + 3(S)-3-hydroxydodecen-(5Z)-oyl-CoA <=> H+ + NADH + 3-oxolaur-cis-5-enoyl-CoA | peroxisome | 1.1.1.35 | EHHADH or HSD17B4 | 11427448
acyl-CoA oxidase | (5Z,8Z)-tetradecadienoyl-CoA + O2 => H2O2 + trans-2-cis,cis-5,8-tetradecatrienoyl-CoA | mitochondria | 1.3.3.6 | ACOX1 | 10407780, 7775433
dodecenoyl-CoA isomerase | trans-2-cis,cis-5,8-tetradecatrienoyl-CoA <=> (3E,5Z,8Z)-tetradecatrienoyl-CoA | mitochondria | 5.3.3.8 | ECI1 or ECI2 | 10407780, 7775433
enoyl-CoA hydratase ((3E,5Z,8Z)-tetradecatrienoyl-CoA) | (3E,5Z,8Z)-tetradecatrienoyl-CoA <=> trans-2-cis,cis-4,8-tetradecatrienoyl-CoA | mitochondria | 2.3.1.16 | ECH1 | 10407780, 7775433
2,4-dienoyl-CoA reductase (nadph) | H+ + NADPH + trans-2-cis,cis-4,8-tetradecatrienoyl-CoA <=> NADP+ + trans-3-cis-8-tetradecadienoyl-CoA | mitochondria | 1.3.1.34 | DECR1 | 10407780, 7775433
dodecenoyl-CoA isomerase | trans-2-cis-8-tetradecadienoyl-CoA <=> trans-3-cis-8-tetradecadienoyl-CoA | mitochondria | 5.3.3.8 | ECI1 or ECI2 | 10407780, 7775433
enoyl-CoA hydratase | H2O + trans-2-cis-8-tetradecadienoyl-CoA <=> (3S)-3-hydroxy-cis-8-tetradecenoyl-CoA | mitochondria | 4.2.1.17 | HADHA or ECHS1 or HADHB | 10407780, 7775433
3-hydroxyacyl-CoA dehydrogenase | NAD+ + (3S)-3-hydroxy-cis-8-tetradecenoyl-CoA <=> H+ + NADH + 3-oxo-cis-8-tetradecenoyl-CoA | mitochondria | 1.1.1.35 | HADHA or HSD17B10 | 10407780, 7775433
phytanate-CoA ligase | ATP + CoA + (3S)-phytanic acid => AMP + PPi + 3(S)-phytanoyl-CoA | cytosol | 6.2.1.24 | - | 11356164
phytanate-CoA ligase | ATP + CoA + (3S)-phytanic acid => AMP + PPi + 3(S)-phytanoyl-CoA | peroxisome | 6.2.1.24 | SLC27A2 | 11356164
phytanoyl-CoA dioxygenase | AKG + O2 + 3(S)-phytanoyl-CoA => CO2 + succinate + 3(S)-2-hydroxyphytanoyl-CoA | peroxisome | 1.14.11.18 | PHYH | 8954107
2-hydroxyacyl-CoA lyase (3(S)-2-hydroxyphytanoyl-CoA) | 3(S)-2-hydroxyphytanoyl-CoA <=> 2(S)-pristanal + formyl-CoA | peroxisome | 1.2.1.3 | HACL1 | 10468558
Long-Chain-Aldehyde Dehydrogenase | 2(S)-pristanal + H2O + NAD+ <=> 2 H+ + NADH + (2S)-pristanic acid | peroxisome | 1.2.1.48 | ALDH3A2 | 11356164, 9662422
long-chain-fatty-acid-CoA ligase | ATP + CoA + (2S)-pristanic acid => (2S)-pristanoyl-CoA + AMP + PPi | peroxisome | 6.2.1.3 | SLC27A2 | 11060359, 11356164
Fatty Acid Activation (C15), Peroxisomal | ATP + CoA + (2S)-pristanic acid => AMP + PPi + pristanoyl-CoA | peroxisome | - | SLC27A2 | 11591435, 10198260
Peroxisomal Lumped Long Chain Fatty Acid Oxidation | 3 CoA + 2 FAD + 3 H2O + 3 NAD+ + pristanoyl-CoA => acetyl-CoA + 2 FADH2 + 5 H+ + 3 NADH + 2 propanoyl-CoA + 4,8-dimethylnonanoyl-CoA | peroxisome | 3.1.4.17 | ACAA1 and ACOX3 and EHHADH and HSD17B4 | 11591435, 12814641, 15599942, 1679347, 7487879, 8188243
Carnitine Dimethyl Nonanoyl Transferase, Revsible, Peroxisomal | L-carnitine + 4,8-dimethylnonanoyl-CoA <=> 4,8-dimethylnonanoylcarnitine + CoA | peroxisome | 2.3.1.7 | CROT or CRAT | 15464416, 7829107
peroxisomal acyl-CoA thioesterase | H2O + pristanoyl-CoA => CoA + H+ + (2S)-pristanic acid | peroxisome | 3.1.2.2 | ACOT2 | 10944470
Fatty Acid Beta Oxidation (C15Br->C13Br), Peroxisomal | CoA + FAD + H2O + NAD+ + pristanoyl-CoA => 4,8,12-trimethyltridecanoyl-CoA + FADH2 + H+ + NADH + propanoyl-CoA | peroxisome | - | ACAA1 and ACOX3 and EHHADH and HSD17B4 | 11591435
Fatty Acid Beta Oxidation (C13Br->C11Br), Peroxisomal | 4,8,12-trimethyltridecanoyl-CoA + CoA + FAD + H2O + NAD+ => acetyl-CoA + FADH2 + H+ + NADH + 2,6,10-trimethyl undecanoyl-CoA | peroxisome | - | ACAA1 and ACOX3 and EHHADH and HSD17B4 | 11591435
Fatty Acid Beta Oxidation (C11Br->C9Br), Peroxisomal | CoA + FAD + H2O + NAD+ + 2,6,10-trimethyl undecanoyl-CoA => FADH2 + H+ + NADH + propanoyl-CoA + 4,8-dimethylnonanoyl-CoA | peroxisome | - | ACAA1 and ACOX3 and EHHADH and HSD17B4 | 11591435
leukotriene-B4 20-monooxygenase ((2R)-pristanic acid) | (2R)-pristanic acid + ATP + CoA => (2R)-pristanoyl-CoA + AMP + PPi | cytosol | 1.14.14.94 | - | 11356164
ELOVL fatty acid elongase (trans-2-cis,cis,cis-8,11,14-eicosatetraenoyl-CoA) | H+ + NADPH + trans-2-cis,cis,cis-8,11,14-eicosatetraenoyl-CoA <=> dihomo-gamma-linolenoyl-CoA + NADP+ | endoplasmic reticulum | 3.3.2.9 | ELOVL1 | 10970790
ELOVL fatty acid elongase (dihomo-gamma-linolenoyl-CoA) | dihomo-gamma-linolenoyl-CoA + H+ + malonyl-CoA => 3-oxo-docosa-cis,cis,cis-10,13,16-trienoyl-CoA + CO2 + CoA | endoplasmic reticulum | 2.3.1.199 | ELOVL5 or ELOVL1 or ELOVL6 or ELOVL2 | 10970790
ELOVL fatty acid elongase (3-oxo-docosa-cis,cis,cis-10,13,16-trienoyl-CoA) | 3-oxo-docosa-cis,cis,cis-10,13,16-trienoyl-CoA + H+ + NADPH <=> 3(S)-hydroxy-10,13,16-all-cis-docosatrienoyl-CoA + NADP+ | endoplasmic reticulum | 6.2.1.3 | ELOVL1 | 10970790
ELOVL fatty acid elongase (3(S)-hydroxy-10,13,16-all-cis-docosatrienoyl-CoA) | 3(S)-hydroxy-10,13,16-all-cis-docosatrienoyl-CoA <=> H2O + trans,cis,cis,cis-2,10,13,16-docosatetraenoyl-CoA | endoplasmic reticulum | 1.3.1.70 | ELOVL1 | 10970790
ELOVL fatty acid elongase (trans,cis,cis,cis-2,10,13,16-docosatetraenoyl-CoA) | H+ + NADPH + trans,cis,cis,cis-2,10,13,16-docosatetraenoyl-CoA <=> 10,13,16-docosatrienoyl-CoA + NADP+ | endoplasmic reticulum | 2.3.1.16 | ELOVL1 | 10970790
microsomal epoxide hydrolase ((6Z,9Z,12Z,15Z)-octadecatetraenoyl-CoA) | (6Z,9Z,12Z,15Z)-octadecatetraenoyl-CoA + H+ + malonyl-CoA => 3-keto-eicosa-8,11,14,17-all-cis-tetraenoyl-CoA + CO2 + CoA | endoplasmic reticulum | 3.3.2.9 | ELOVL5 or ELOVL1 or ELOVL6 or ELOVL2 | 10970790
ELOVL fatty acid elongase (3-keto-eicosa-8,11,14,17-all-cis-tetraenoyl-CoA) | 3-keto-eicosa-8,11,14,17-all-cis-tetraenoyl-CoA + H+ + NADPH <=> 3(S)-hydroxy-all-cis-8,11,14,17-eicosatetraenoyl-CoA + NADP+ | endoplasmic reticulum | 3.1.3.59 | ELOVL1 | 10970790
ELOVL fatty acid elongase (3(S)-hydroxy-all-cis-8,11,14,17-eicosatetraenoyl-CoA) | 3(S)-hydroxy-all-cis-8,11,14,17-eicosatetraenoyl-CoA <=> eicosa-(2E,8Z,11Z,14Z,17Z)-pentaenoyl-CoA + H2O | endoplasmic reticulum | 2.3.1.199 | ELOVL1 | 10970790
ELOVL fatty acid elongase (eicosa-(2E,8Z,11Z,14Z,17Z)-pentaenoyl-CoA) | eicosa-(2E,8Z,11Z,14Z,17Z)-pentaenoyl-CoA + H+ + NADPH <=> (8Z,11Z,14Z,17Z)-eicosatetraenoyl-CoA + NADP+ | endoplasmic reticulum | 2.3.1.199 | ELOVL1 | 10970790
ELOVL fatty acid elongase ((8Z,11Z,14Z,17Z)-eicosatetraenoyl-CoA) | (8Z,11Z,14Z,17Z)-eicosatetraenoyl-CoA + H+ + malonyl-CoA => 3-oxo-docosa-10,13,16,19-all-cis-tetraenoyl-CoA + CO2 + CoA | endoplasmic reticulum | 2.3.1.199 | ELOVL5 or ELOVL1 or ELOVL6 or ELOVL2 | 10970790
ELOVL fatty acid elongase (3-oxo-docosa-10,13,16,19-all-cis-tetraenoyl-CoA) | 3-oxo-docosa-10,13,16,19-all-cis-tetraenoyl-CoA + H+ + NADPH <=> 3(S)-hydroxy-docosa-10,13,16,19-all-cis-tetraenoyl-CoA + NADP+ | endoplasmic reticulum | 6.2.1.3 | ELOVL1 | 10970790
ELOVL fatty acid elongase | 3(S)-hydroxy-docosa-10,13,16,19-all-cis-tetraenoyl-CoA <=> H2O + trans,cis,cis,cis,cis-2,10,13,16,19-docosapentaenoyl-CoA | endoplasmic reticulum | 2.3.1.199 | ELOVL1 | 10970790
ELOVL fatty acid elongase | H+ + NADPH + trans,cis,cis,cis,cis-2,10,13,16,19-docosapentaenoyl-CoA <=> 10,13,16,19-docosatetraenoyl-CoA + NADP+ | endoplasmic reticulum | 1.1.1.35 | ELOVL1 | 10970790
ELOVL fatty acid elongase (10,13,16,19-docosatetraenoyl-CoA) | 10,13,16,19-docosatetraenoyl-CoA + H+ + malonyl-CoA => 3-oxo-tetracosa-12,15,18,21-all-cis-tetraenoyl-CoA + CO2 + CoA | endoplasmic reticulum | 2.3.1.199 | ELOVL5 or ELOVL1 or ELOVL6 or ELOVL2 | 10970790
ELOVL fatty acid elongase (3-oxo-tetracosa-12,15,18,21-all-cis-tetraenoyl-CoA) | 3-oxo-tetracosa-12,15,18,21-all-cis-tetraenoyl-CoA + H+ + NADPH <=> 3(S)-hydroxy-tetracosa-12,15,18,21-all-cis-tetraenoyl-CoA + NADP+ | endoplasmic reticulum | 2.3.1.199 | ELOVL1 | 10970790
ELOVL fatty acid elongase (3-oxo-tetracosa-9,12,15,18-all-cis-tetraenoyl-CoA) | 3-oxo-tetracosa-9,12,15,18-all-cis-tetraenoyl-CoA + H+ + NADPH <=> 3(S)-hydroxy-tetracosa-12,15,18,21-all-cis-tetraenoyl-CoA + NADP+ | endoplasmic reticulum | 6.2.1.3 | ELOVL1 | 10970790
ELOVL fatty acid elongase | 3(S)-hydroxy-tetracosa-12,15,18,21-all-cis-tetraenoyl-CoA <=> 2-trans-9,12,15,18-all-cis-tetracosapentaenoyl-CoA + H2O | endoplasmic reticulum | 2.3.1.199 | ELOVL1 | 10970790
ELOVL fatty acid elongase (2-trans-9,12,15,18-all-cis-tetracosapentaenoyl-CoA) | 2-trans-9,12,15,18-all-cis-tetracosapentaenoyl-CoA + H+ + NADPH <=> (9Z,12Z,15Z,18Z)-tetracosatetraenoyl-CoA + NADP+ | endoplasmic reticulum | 2.3.1.199 | ELOVL1 | 10970790
ELOVL fatty acid elongase | 3(S)-hydroxy-tetracosa-12,15,18,21-all-cis-tetraenoyl-CoA <=> H2O + trans,cis,cis,cis,cis-2,12,15,18,21-tetracosapentaenoyl-CoA | endoplasmic reticulum | 2.3.1.199 | ELOVL1 | 10970790
ELOVL fatty acid elongase | H+ + NADPH + trans,cis,cis,cis,cis-2,12,15,18,21-tetracosapentaenoyl-CoA <=> 12,15,18,21-tetracosatetraenoyl-CoA + NADP+ | endoplasmic reticulum | 2.3.1.199 | ELOVL1 | 10970790
long-chain-aldehyde dehydrogenase ((5Z,8Z,11Z,14Z,17Z)-eicosapentaenoyl-CoA) | (5Z,8Z,11Z,14Z,17Z)-eicosapentaenoyl-CoA + H+ + malonyl-CoA => 3-oxo-docosa-7,10,13,16,19-all-cis-pentaenoyl-CoA + CO2 + CoA | endoplasmic reticulum | 1.2.1.48 | ELOVL5 or ELOVL1 or ELOVL6 or ELOVL2 | 10970790